AGORA2 Staphylococcus aureus M0424: Pentose phosphate pathway
Organism: Staphylococcus aureus M0424
20 reactions and 19 genes.

- ATP + 2-deoxy-D-ribose → 2-deoxy-D-ribose 5-phosphate(2-) + ADP + H+ in the cytosol. Deoxyribokinase (EC 2.7.1.15), encoded by UI9_RS07540.
- 2-deoxy-D-ribose 5-phosphate(2-) ⇌ Acetaldehyde + Glyceraldehyde 3-phosphate in the cytosol. 2-Deoxy-D-ribose-5-phosphate acetaldehyde-lyase (EC 4.1.2.4), encoded by UI9_RS18265 or UI9_RS06885.
- Glyceraldehyde 3-phosphate + Sedoheptulose 7-phosphate ⇌ D-Erythrose 4-phosphate + D-Fructose 6-phosphate in the cytosol. Transaldolase (EC 2.2.1.2), encoded by 1158530.3.2425_41.peg.
- Sedoheptulose 1,7-bisphosphate ⇌ Dihydroxyacetone phosphate + D-Erythrose 4-phosphate in the cytosol. Sedoheptulose 1,7-bisphosphate D-glyceraldehyde-3-phosphate-lyase (EC 4.1.2.13), encoded by UI9_RS18195 or UI9_RS05670.
- D-Erythrose 4-phosphate + D-xylulose 5-phosphate(2-) ⇌ D-Fructose 6-phosphate + Glyceraldehyde 3-phosphate in the cytosol. Transketolase (EC 2.2.1.1), encoded by 1158530.3.1929_42.peg.
- alpha-D-Ribose 5-phosphate + D-xylulose 5-phosphate(2-) ⇌ Glyceraldehyde 3-phosphate + Sedoheptulose 7-phosphate in the cytosol. Transketolase (EC 2.2.1.1), encoded by 1158530.3.1929_42.peg.
- ATP + Sedoheptulose 7-phosphate → ADP + H+ + Sedoheptulose 1,7-bisphosphate in the cytosol. ATPSedoheptulose 7-phosphate 1-phosphotransferase (EC 2.7.1.11), encoded by UI9_RS15730.
- 2-Deoxy-D-ribose 1-phosphate ⇌ 2-deoxy-D-ribose 5-phosphate(2-) in the cytosol. 2-Deoxy-D-Ribose 1-Phosphate 1, 5-Phosphomutase Ec:5.4.2.7, encoded by UI9_RS06890.
- D-Glucose 6-phosphate + NADP+ → 6-phospho-D-glucono-1,5-lactone + H+ + NADPH in the cytosol. glucose 6-phosphate dehydrogenase, encoded by UI9_RS14775.
- 6-phospho-D-glucono-1,5-lactone + H2O → 6-Phospho-D-gluconate + H+ in the cytosol. 6-Phosphogluconolactonase (EC 3.1.1.31), encoded by 1158530.3.2567_32.peg.
- 6-Phospho-D-gluconate + NADP+ → CO2 + NADPH + D-ribulose 5-phosphate(2-) in the cytosol. Phosphogluconate Dehydrogenase (EC 1.1.1.351, 1.1.1.44), encoded by 1158530.3.2166_18.peg.
- D-ribulose 5-phosphate(2-) ⇌ D-xylulose 5-phosphate(2-) in the cytosol. Ribulose 5-Phosphate 3-Epimerase (EC 5.1.3.1), encoded by UI9_RS12780.
- alpha-D-Ribose 5-phosphate ⇌ D-ribulose 5-phosphate(2-) in the cytosol. Ribose-5-Phosphate Isomerase (EC 5.3.1.6), encoded by UI9_RS04185.
- ATP + D-gluconate → 6-Phospho-D-gluconate + ADP + H+ in the cytosol. gluconokinase (EC 2.7.1.12), encoded by UI9_RS05120.
- alpha-D-Ribose 1-phosphate ⇌ alpha-D-Ribose 5-phosphate in the cytosol. Phosphopentomutase (EC 5.4.2.-, 5.4.2.2, 5.4.2.7), encoded by UI9_RS06890.
- ATP + alpha-D-Ribose 5-phosphate ⇌ AMP + H+ + 5-Phospho-alpha-D-ribose 1-diphosphate in the cytosol. Phosphoribosylpyrophosphate Synthetase (EC 2.7.6.1), encoded by UI9_RS08890.
- ATP + D-ribose → ADP + H+ + alpha-D-Ribose 5-phosphate in the cytosol. Ribokinase (EC 2.7.1.15), encoded by UI9_RS07540.
- ATP + D-ribulose → ADP + H+ + D-ribulose 5-phosphate(2-) in the cytosol. D-Ribulokinase (EC 2.7.1.47), encoded by UI9_RS09220.
- ATP + L-Ribulose → ADP + H+ + L-Ribulose 5-phosphate in the cytosol. L-ribulokinase (L-ribulose) (EC 2.7.1.16), encoded by UI9_RS09220.
- NAD+ + xylitol ⇌ H+ + NADH + D-xylulose in the cytosol. Xylitol Dehydrogenase (D-Xyulose-Forming) (EC 1.1.1.9), encoded by UI9_RS07475 or UI9_RS07455.